A KEGG organism pathway
Organism: Lentilactobacillus parabuchneri (Prokaryotes > Bacteria > Bacilli > Lentilactobacillus) (part 5 of 5)
The steps and any description are KEGG's general ones. This genome's genes are matched to them by orthology.

## Further reactions
- D-Gal alpha 1->6D-Gal alpha 1->6D-Glucose <=> D-Galactose. D-Gal alpha 1->6D-Gal alpha 1->6D-Glucose + H2O <=> D-Galactose + Melibiose (R05549, EC 3.2.1.22). Catalysed by alpha-galactosidase: FAM21731_00732, FAM21731_02646.
- Raffinose <=> Stachyose. Stachyose + H2O <=> Raffinose + D-Galactose (R03634, EC 3.2.1.22). Catalysed by alpha-galactosidase: FAM21731_00732, FAM21731_02646.
- sn-Glycerol 3-phosphate <=> Glycerone phosphate. sn-Glycerol 3-phosphate + NAD+ <=> Glycerone phosphate + NADH + H+ (R00842, EC 1.1.1.94). Catalysed by glycerol-3-phosphate dehydrogenase (NAD(P)+): FAM21731_02043.
- sn-Glycerol 3-phosphate <=> Glycerone phosphate. sn-Glycerol 3-phosphate + NADP+ <=> Glycerone phosphate + NADPH + H+ (R00844, EC 1.1.1.94). Catalysed by glycerol-3-phosphate dehydrogenase (NAD(P)+): FAM21731_02043.
- sn-Glycerol 3-phosphate <=> Glycerol. ATP + Glycerol <=> ADP + sn-Glycerol 3-phosphate (R00847, EC 2.7.1.30). Catalysed by glycerol kinase: FAM21731_00445, FAM21731_02401.
- sn-Glycerol 3-phosphate <=> 1-Acyl-sn-glycerol 3-phosphate. Acyl phosphate + sn-Glycerol 3-phosphate <=> 1-Acyl-sn-glycerol 3-phosphate + Orthophosphate (R12241, EC 2.3.1.275). Catalysed by acyl phosphate:glycerol-3-phosphate acyltransferase: FAM21731_02353.
- 1,2-Diacyl-sn-glycerol <=> Phosphatidate. ATP + 1,2-Diacyl-sn-glycerol <=> ADP + Phosphatidate (R02240, EC 2.7.1.107). Catalysed by diacylglycerol kinase (ATP): FAM21731_01748.
- Diglucosyldiacylglycerol <=> Glycerophosphoglycoglycerolipid. Phosphatidylglycerol + Diglucosyldiacylglycerol <=> 1,2-Diacyl-sn-glycerol + Glycerophosphoglycoglycerolipid (R05081, EC 2.7.8.20). Catalysed by lipoteichoic acid synthase: FAM21731_00475, FAM21731_01807.
- 1,2-Diacyl-sn-glycerol <=> 1,2-Diacyl-3-alpha-D-glucosyl-sn-glycerol. UDP-glucose + 1,2-Diacyl-sn-glycerol <=> UDP + 1,2-Diacyl-3-alpha-D-glucosyl-sn-glycerol (R10850, EC 2.4.1.337). Catalysed by 1,2-diacylglycerol 3-alpha-glucosyltransferase: FAM21731_01804.
- alpha-Kojibiosyldiacylglycerol <=> Glycerophosphoglycoglycerolipid. Phosphatidylglycerol + alpha-Kojibiosyldiacylglycerol <=> 1,2-Diacyl-sn-glycerol + Glycerophosphoglycoglycerolipid (R10849, EC 2.7.8.20). Catalysed by lipoteichoic acid synthase: FAM21731_00475, FAM21731_01807.
- N-Acetyl-D-glucosamine 6-phosphate <=> D-Glucosamine 6-phosphate. N-Acetyl-D-glucosamine 6-phosphate + H2O <=> D-Glucosamine 6-phosphate + Acetate (R02059, EC 3.5.1.25). Catalysed by N-acetylglucosamine-6-phosphate deacetylase: FAM21731_01949.
- Lactosylceramide <=> Globotriaosylceramide. H2O + Globotriaosylceramide <=> D-Galactose + Lactosylceramide (R05961, EC 3.2.1.22). Catalysed by alpha-galactosidase: FAM21731_00732, FAM21731_02646.
- Globotriaosylceramide <=> Globoside. H2O + Globoside <=> N-Acetyl-D-galactosamine + Globotriaosylceramide (R05963, EC 3.2.1.52). Catalysed by hexosaminidase: FAM21731_00811.
- GM3 <=> GM2. GM2 + H2O <=> GM3 + N-Acetyl-D-galactosamine (R06004, EC 3.2.1.52). Catalysed by hexosaminidase: FAM21731_00811.
- 5-Dehydro-4-deoxy-D-glucuronate <=> (4S)-4,6-Dihydroxy-2,5-dioxohexanoate (R04383, EC 5.3.1.17). Catalysed by 4-deoxy-L-threo-5-hexosulose-uronate ketol-isomerase: FAM21731_00966.
- CDP-diacylglycerol <=> Phosphatidylglycerophosphate. CDP-diacylglycerol + sn-Glycerol 3-phosphate <=> CMP + Phosphatidylglycerophosphate (R01801, EC 2.7.8.5). Catalysed by CDP-diacylglycerol---glycerol-3-phosphate 3-phosphatidyltransferase: FAM21731_02555.
- Cardiolipin <=> Phosphatidylglycerol. 2 Phosphatidylglycerol <=> Cardiolipin + Glycerol (R07390, EC 2.7.8.-). Catalysed by cardiolipin synthase A/B: FAM21731_01198.
- D-Glucose 6-phosphate <=> D-Glucose. ATP + D-Glucose <=> ADP + D-Glucose 6-phosphate (R00299, EC 2.7.1.2). Catalysed by glucokinase: FAM21731_02293.
- D-Glucose 6-phosphate <=> D-Fructose 6-phosphate (R00771, EC 5.3.1.9). Catalysed by glucose-6-phosphate isomerase: FAM21731_01158.
- Lactosylceramide <=> Glucosylceramide. Lactosylceramide + H2O <=> Glucosylceramide + D-Galactose (R03355, EC 3.2.1.23). Catalysed by beta-galactosidase: FAM21731_00331, FAM21731_00332, FAM21731_02645, FAM21731_02719.
- Lactosylceramide sulfate <=> Gangliotriaosylceramide-II3 sulfate. Gangliotriaosylceramide-II3 sulfate + H2O <=> Lactosylceramide sulfate + N-Acetyl-D-galactosamine (R12963, EC 3.2.1.52). Catalysed by hexosaminidase: FAM21731_00811.
- Cys-Gly <=> Glycine + L-Cysteine. Cys-Gly + H2O <=> L-Cysteine + Glycine (R00899, EC 3.4.11.2). Catalysed by aminopeptidase N: FAM21731_01626.
- R-S-Cysteinylglycine <=> S-Substituted L-cysteine. R-S-Cysteinylglycine + H2O <=> S-Substituted L-cysteine + Glycine (R04951, EC 3.4.11.2). Catalysed by aminopeptidase N: FAM21731_01626.
- Glutathione disulfide <=> Glutathione. 2 Glutathione + NADP+ <=> Glutathione disulfide + NADPH + H+ (R00115, EC 1.8.1.7). Catalysed by glutathione reductase (NADPH): FAM21731_00690, FAM21731_01825.
- Glutathione disulfide <=> Glutathione. Hydrogen peroxide + 2 Glutathione <=> Glutathione disulfide + 2 H2O (R00274, EC 1.11.1.9). Catalysed by glutathione peroxidase: FAM21731_00684.
- Peptide <=> L-Proline. Peptide + H2O <=> L-Proline + Peptide (R00135, EC 3.4.11.5). Catalysed by proline iminopeptidase: FAM21731_00585, FAM21731_01575.
- 4-Hydroxy-2-oxoglutarate <=> Glyoxylate. 4-Hydroxy-2-oxoglutarate <=> Pyruvate + Glyoxylate (R00470, EC 4.1.3.42). Catalysed by 2-dehydro-3-deoxyphosphogluconate aldolase / (4S)-4-hydroxy-2-oxoglutarate aldolase: FAM21731_00325, FAM21731_00919, FAM21731_00969.
- L-Asparagine <=> L-Aspartate. L-Asparagine + H2O <=> L-Aspartate + Ammonia (R00485, EC 3.5.1.1). Catalysed by L-asparaginase: FAM21731_01445.
- L-Asparagine <=> L-Aspartate. ATP + L-Aspartate + L-Glutamine + H2O <=> AMP + Diphosphate + L-Asparagine + L-Glutamate (R00578, EC 6.3.5.4). Catalysed by asparagine synthase (glutamine-hydrolysing): FAM21731_02223.
- ITP <=> IMP. ITP + H2O <=> IMP + Diphosphate (R00720, EC 3.6.1.66). Catalysed by XTP/dITP diphosphohydrolase: FAM21731_02529.
- Ethanol <=> Acetaldehyde. Ethanol + NAD+ <=> Acetaldehyde + NADH + H+ (R00754, EC 1.1.1.1). Catalysed by acetaldehyde dehydrogenase / alcohol dehydrogenase: FAM21731_01252; alcohol dehydrogenase, propanol-preferring: FAM21731_02052, FAM21731_02271.
- P1,P4-Bis(5'-uridyl) tetraphosphate <=> UTP. P1,P4-Bis(5'-uridyl) tetraphosphate + H2O <=> UTP + UMP (R00969, EC 3.6.1.17). Catalysed by bis(5'-nucleosidyl)-tetraphosphatase: FAM21731_01585.
- D-Ribose <=> D-Ribose 5-phosphate. ATP + D-Ribose <=> ADP + D-Ribose 5-phosphate (R01051, EC 2.7.1.15). Catalysed by ribokinase: FAM21731_00188, FAM21731_00932, FAM21731_00938.
- ADP-ribose <=> D-Ribose 5-phosphate. ADP-ribose + H2O <=> AMP + D-Ribose 5-phosphate (R01054, EC 3.6.1.13, 3.6.1.-). Catalysed by ADP-ribose diphosphatase: FAM21731_00213, FAM21731_00708.
- Histamine <=> L-Histidine. L-Histidine <=> Histamine + CO2 (R01167, EC 4.1.1.22). Catalysed by histidine decarboxylase: FAM21731_00900.
- Butanal <=> Butanoyl-CoA. Butanal + CoA + NAD+ <=> Butanoyl-CoA + NADH + H+ (R01172, EC 1.2.1.10). Catalysed by acetaldehyde dehydrogenase / alcohol dehydrogenase: FAM21731_01252.
- P1,P4-Bis(5'-guanosyl) tetraphosphate <=> GTP. P1,P4-Bis(5'-guanosyl) tetraphosphate + H2O <=> GTP + GMP (R01232, EC 3.6.1.17). Catalysed by bis(5'-nucleosidyl)-tetraphosphatase: FAM21731_01585.
- O-Acetyl-L-homoserine <=> L-Homocysteine. O-Acetyl-L-homoserine + Hydrogen sulfide <=> L-Homocysteine + Acetate (R01287, EC 2.5.1.49). Catalysed by O-acetylhomoserine (thiol)-lyase: FAM21731_01657.
- 2-Oxosuccinamate <=> Oxaloacetate. 2-Oxosuccinamate + H2O <=> Oxaloacetate + Ammonia (R00348, EC 3.5.1.3). Catalysed by omega-amidase: FAM21731_01195.
- Acyl-[acyl-carrier protein] <=> trans-2,3-Dehydroacyl-[acyl-carrier protein]. Acyl-[acyl-carrier protein] + NADP+ <=> trans-2,3-Dehydroacyl-[acyl-carrier protein] + NADPH + H+ (R01404, EC 1.3.1.10). Catalysed by enoyl-[acyl-carrier protein] reductase I: FAM21731_01770.
- 5-Methylcytosine <=> Thymine. 5-Methylcytosine + H2O <=> Thymine + Ammonia (R01411, EC 3.5.4.1). Catalysed by cytosine/creatinine deaminase: FAM21731_01377.
- Cob(I)alamin <=> Cobamide coenzyme. ATP + Cob(I)alamin <=> Triphosphate + Cobamide coenzyme (R01492, EC 2.5.1.17). Catalysed by cob(I)alamin adenosyltransferase: FAM21731_01129.
- Pyridoxal <=> Pyridoxine. Pyridoxine + NADP+ <=> Pyridoxal + NADPH + H+ (R01708, EC 1.1.1.65). Catalysed by pyridoxine 4-dehydrogenase: FAM21731_00648.
- O-Acetyl-L-homoserine <=> L-Homoserine. Acetyl-CoA + L-Homoserine <=> CoA + O-Acetyl-L-homoserine (R01776, EC 2.3.1.31). Catalysed by homoserine O-succinyltransferase/O-acetyltransferase: FAM21731_01656.
- O-Acetyl-L-homoserine <=> L-Homocysteine. O-Acetyl-L-homoserine + Thiosulfate + Thioredoxin + H+ <=> L-Homocysteine + Sulfite + Thioredoxin disulfide + Acetate (R02026). Catalysed by cystathionine gamma-synthase: FAM21731_00285; O-acetylhomoserine (thiol)-lyase: FAM21731_01657.
- (S)-Lactaldehyde <=> (S)-Lactate. (S)-Lactaldehyde + NAD+ + H2O <=> (S)-Lactate + NADH + H+ (R01446, EC 1.2.1.22). Catalysed by lactaldehyde dehydrogenase / glycolaldehyde dehydrogenase: FAM21731_00083.
- (S)-Lactaldehyde <=> Methylglyoxal. (S)-Lactaldehyde + NAD+ <=> Methylglyoxal + NADH + H+ (R10715, EC 1.1.1.6). Catalysed by glycerol dehydrogenase: FAM21731_01618.
- Nicotinamide-beta-riboside <=> Nicotinamide. Nicotinamide-beta-riboside + Orthophosphate <=> Nicotinamide + alpha-D-Ribose 1-phosphate (R02294, EC 2.4.2.1). Catalysed by purine-nucleoside phosphorylase: FAM21731_01755.
- Nicotinamide D-ribonucleotide <=> NAD+. ATP + Nicotinamide D-ribonucleotide <=> Diphosphate + NAD+ (R00137, EC 2.7.7.18). Catalysed by nicotinate-nucleotide adenylyltransferase: FAM21731_02264.
- Nicotinamide D-ribonucleotide <=> Nicotinate D-ribonucleotide. Nicotinamide D-ribonucleotide + H2O <=> Nicotinate D-ribonucleotide + Ammonia (R02322, EC 3.5.1.42). Catalysed by nicotinamide-nucleotide amidase: FAM21731_02554.
- Propane-1-ol <=> Propanal. Propane-1-ol + NAD+ <=> Propanal + NADH + H+ (R02377, EC 1.1.1.202). Catalysed by 1,3-propanediol dehydrogenase: FAM21731_00283.
- Deoxyuridine <=> dUMP. ATP + Deoxyuridine <=> ADP + dUMP (R02099, EC 2.7.1.21). Catalysed by thymidine kinase: FAM21731_00039.
- Deoxyuridine <=> Uracil. Deoxyuridine + Orthophosphate <=> Uracil + 2-Deoxy-D-ribose 1-phosphate (R02484, EC 2.4.2.2, 2.4.2.1). Catalysed by pyrimidine-nucleoside phosphorylase: FAM21731_01757; purine-nucleoside phosphorylase: FAM21731_01755.
- (R)-S-Lactoylglutathione <=> Methylglyoxal. (R)-S-Lactoylglutathione <=> Glutathione + Methylglyoxal (R02530, EC 4.4.1.5). Catalysed by lactoylglutathione lyase: FAM21731_01159.
- beta-D-Fructose 6-phosphate <=> alpha-D-Glucose 6-phosphate. alpha-D-Glucose 6-phosphate <=> beta-D-Fructose 6-phosphate (R02740, EC 5.3.1.9). Catalysed by glucose-6-phosphate isomerase: FAM21731_01158.
- 2-Deoxy-D-ribose 1-phosphate <=> 2-Deoxy-D-ribose 5-phosphate (R02749, EC 5.4.2.7). Catalysed by phosphopentomutase: FAM21731_00373, FAM21731_01754.
- 2-Deoxy-D-ribose 5-phosphate <=> D-Glyceraldehyde 3-phosphate. 2-Deoxy-D-ribose 5-phosphate <=> D-Glyceraldehyde 3-phosphate + Acetaldehyde (R01066, EC 4.1.2.4). Catalysed by deoxyribose-phosphate aldolase: FAM21731_00936, FAM21731_01753.
- 2-Deoxy-D-ribose 5-phosphate <=> Deoxyribose. 2-Deoxy-D-ribose 5-phosphate + ADP <=> Deoxyribose + ATP (R02750, EC 2.7.1.15). Catalysed by ribokinase: FAM21731_00188, FAM21731_00932, FAM21731_00938.
- 3-Oxoacyl-[acyl-carrier protein] <=> (3R)-3-Hydroxyacyl-[acyl-carrier protein]. (3R)-3-Hydroxyacyl-[acyl-carrier protein] + NADP+ <=> 3-Oxoacyl-[acyl-carrier protein] + NADPH + H+ (R02767, EC 1.1.1.100). Catalysed by 3-oxoacyl-[acyl-carrier protein] reductase: FAM21731_01763.
- (3R)-3-Hydroxyacyl-[acyl-carrier protein] <=> trans-2,3-Dehydroacyl-[acyl-carrier protein]. (3R)-3-Hydroxyacyl-[acyl-carrier protein] <=> trans-2,3-Dehydroacyl-[acyl-carrier protein] + H2O (R10208, EC 4.2.1.59). Catalysed by 3-hydroxyacyl-[acyl-carrier-protein] dehydratase: FAM21731_01758, FAM21731_01766.
- UDP-N-acetylmuramoyl-L-alanine <=> UDP-N-acetylmuramoyl-L-alanyl-D-glutamate. ATP + UDP-N-acetylmuramoyl-L-alanine + D-Glutamate <=> ADP + Orthophosphate + UDP-N-acetylmuramoyl-L-alanyl-D-glutamate (R02783, EC 6.3.2.9). Catalysed by UDP-N-acetylmuramoylalanine--D-glutamate ligase: FAM21731_00225.
- UDP-N-acetylmuramoyl-L-alanyl-gamma-D-glutamyl-L-lysine <=> UDPMurNAc(oyl-L-Ala-D-gamma-Glu-L-Lys-D-Ala-D-Ala). ATP + UDP-N-acetylmuramoyl-L-alanyl-gamma-D-glutamyl-L-lysine + D-Alanyl-D-alanine <=> ADP + Orthophosphate + UDPMurNAc(oyl-L-Ala-D-gamma-Glu-L-Lys-D-Ala-D-Ala) (R04573, EC 6.3.2.10). Catalysed by UDP-N-acetylmuramoyl-tripeptide--D-alanyl-D-alanine ligase: FAM21731_01859.
- UDPMurNAc(oyl-L-Ala-D-gamma-Glu-L-Lys-D-Ala-D-Ala) <=> MurAc(oyl-L-Ala-D-gamma-Glu-L-Lys-D-Ala-D-Ala)-diphospho-undecaprenol. UDPMurNAc(oyl-L-Ala-D-gamma-Glu-L-Lys-D-Ala-D-Ala) + di-trans,poly-cis-Undecaprenyl phosphate <=> UMP + MurAc(oyl-L-Ala-D-gamma-Glu-L-Lys-D-Ala-D-Ala)-diphospho-undecaprenol (R05629, EC 2.7.8.13). Catalysed by phospho-N-acetylmuramoyl-pentapeptide-transferase: FAM21731_00226.
- MurAc(oyl-L-Ala-D-gamma-Glu-L-Lys-D-Ala-D-Ala)-diphospho-undecaprenol <=> Undecaprenyl-diphospho-N-acetylmuramoyl-(N-acetylglucosamine)-L-alanyl-gamma-D-glutamyl-L-lysyl-D-alanyl-D-alanine. MurAc(oyl-L-Ala-D-gamma-Glu-L-Lys-D-Ala-D-Ala)-diphospho-undecaprenol + UDP-N-acetyl-alpha-D-glucosamine <=> Undecaprenyl-diphospho-N-acetylmuramoyl-(N-acetylglucosamine)-L-alanyl-gamma-D-glutamyl-L-lysyl-D-alanyl-D-alanine + UDP (R05662, EC 2.4.1.227). Catalysed by UDP-N-acetylglucosamine--N-acetylmuramyl-(pentapeptide) pyrophosphoryl-undecaprenol N-acetylglucosamine transferase: FAM21731_00224.
- Undecaprenyl-diphospho-N-acetylmuramoyl-(N-acetylglucosamine)-L-alanyl-gamma-D-glutamyl-L-lysyl-D-alanyl-D-alanine <=> Undecaprenyl-diphospho-N-acetylmuramoyl-(N-acetylglucosamine)-L-alanyl-D-isoglutaminyl-L-lysyl-D-alanyl-D-alanine. ATP + Undecaprenyl-diphospho-N-acetylmuramoyl-(N-acetylglucosamine)-L-alanyl-gamma-D-glutamyl-L-lysyl-D-alanyl-D-alanine + Ammonia <=> ADP + Orthophosphate + Undecaprenyl-diphospho-N-acetylmuramoyl-(N-acetylglucosamine)-L-alanyl-D-isoglutaminyl-L-lysyl-D-alanyl-D-alanine (R05030, EC 6.3.5.13). Catalysed by lipid II isoglutaminyl synthase (glutamine-hydrolysing): FAM21731_00041; lipid II isoglutaminyl synthase (glutamine-hydrolysing): FAM21731_00040.
- P1,P4-Bis(5'-xanthosyl) tetraphosphate <=> XTP. P1,P4-Bis(5'-xanthosyl) tetraphosphate + H2O <=> XTP + Xanthosine 5'-phosphate (R02805, EC 3.6.1.17). Catalysed by bis(5'-nucleosidyl)-tetraphosphatase: FAM21731_01585.
- XTP <=> Xanthosine 5'-phosphate. XTP + H2O <=> Xanthosine 5'-phosphate + Diphosphate (R02720, EC 3.6.1.66). Catalysed by XTP/dITP diphosphohydrolase: FAM21731_02529.
- Pantetheine <=> Pantetheine 4'-phosphate. ATP + Pantetheine <=> ADP + Pantetheine 4'-phosphate (R02971, EC 2.7.1.33). Catalysed by type I pantothenate kinase: FAM21731_01614.
- 3-Mercaptolactate <=> Mercaptopyruvate. 3-Mercaptolactate + NAD+ <=> Mercaptopyruvate + NADH + H+ (R03104, EC 1.1.1.27). Catalysed by L-lactate dehydrogenase: FAM21731_00698, FAM21731_00701, FAM21731_01866.
- UDP-N-acetylmuramoyl-L-alanine <=> UDP-N-acetylmuramate. ATP + UDP-N-acetylmuramate + L-Alanine <=> ADP + Orthophosphate + UDP-N-acetylmuramoyl-L-alanine (R03193, EC 6.3.2.8). Catalysed by UDP-N-acetylmuramate--alanine ligase: FAM21731_02247.
- O-Acetyl-L-homoserine <=> L-Cystathionine. O-Acetyl-L-homoserine + L-Cysteine <=> L-Cystathionine + Acetate (R03217, EC 2.5.1.48). Catalysed by cystathionine gamma-synthase: FAM21731_00285.
- 2-Carboxy-2,5-dihydro-5-oxofuran-2-acetate <=> 2-Oxo-2,3-dihydrofuran-5-acetate. 2-Carboxy-2,5-dihydro-5-oxofuran-2-acetate <=> 2-Oxo-2,3-dihydrofuran-5-acetate + CO2 (R03470, EC 4.1.1.44). Catalysed by 4-carboxymuconolactone decarboxylase: FAM21731_01646.
- 2',3'-Cyclic AMP <=> 3'-AMP. 2',3'-Cyclic AMP + H2O <=> 3'-AMP (R03537, EC 3.1.4.16). Catalysed by 2',3'-cyclic-nucleotide 2'-phosphodiesterase / 3'-nucleotidase: FAM21731_00486; 2',3'-cyclic-nucleotide 2'-phosphodiesterase: FAM21731_02551.
- 3'-AMP <=> Adenosine. 3'-AMP + H2O <=> Adenosine + Orthophosphate (R01562, EC 3.1.3.6). Catalysed by 2',3'-cyclic-nucleotide 2'-phosphodiesterase / 3'-nucleotidase: FAM21731_00486.
- 2',3'-Cyclic UMP <=> 3'-UMP. 2',3'-Cyclic UMP + H2O <=> 3'-UMP (R03538, EC 3.1.4.16). Catalysed by 2',3'-cyclic-nucleotide 2'-phosphodiesterase / 3'-nucleotidase: FAM21731_00486; 2',3'-cyclic-nucleotide 2'-phosphodiesterase: FAM21731_02551.
- 3'-UMP <=> Uridine. 3'-UMP + H2O <=> Uridine + Orthophosphate (R01877, EC 3.1.3.6). Catalysed by 2',3'-cyclic-nucleotide 2'-phosphodiesterase / 3'-nucleotidase: FAM21731_00486.
- Carbamate <=> Carbamoyl phosphate. ATP + Carbamate <=> ADP + Carbamoyl phosphate (R01395, EC 2.7.2.2, 6.3.5.5). Catalysed by carbamate kinase: FAM21731_00499; carbamoyl-phosphate synthase large subunit: FAM21731_00712, FAM21731_02374; carbamoyl-phosphate synthase small subunit: FAM21731_00711, FAM21731_02375.
- L-Selenocysteine <=> L-Alanine + Hydrogen selenide. L-Selenocysteine + Reduced acceptor <=> Hydrogen selenide + L-Alanine + Acceptor (R03599, EC 4.4.1.16). Catalysed by cysteine desulfurase / selenocysteine lyase: FAM21731_00828.
- Phylloquinone <=> Phylloquinol. Phylloquinone + NADH + H+ <=> Phylloquinol + NAD+ (R03816, EC 1.6.5.2). Catalysed by NAD(P)H dehydrogenase (quinone): FAM21731_00615, FAM21731_02022; NAD(P)H dehydrogenase (quinone): FAM21731_00879, FAM21731_00963, FAM21731_01485.
- Glutaminyl-tRNA <=> L-Glutamyl-tRNA(Gln). Glutaminyl-tRNA + L-Glutamate + Orthophosphate + ADP <=> L-Glutamyl-tRNA(Gln) + L-Glutamine + ATP + H2O (R03905, EC 6.3.5.7). Catalysed by aspartyl-tRNA(Asn)/glutamyl-tRNA(Gln) amidotransferase subunit A: FAM21731_01746; aspartyl-tRNA(Asn)/glutamyl-tRNA(Gln) amidotransferase subunit B: FAM21731_01747; aspartyl-tRNA(Asn)/glutamyl-tRNA(Gln) amidotransferase subunit C: FAM21731_01745.
- L-Glutamyl-tRNA(Gln) <=> L-Glutamate. ATP + L-Glutamate + tRNA(Gln) <=> AMP + Diphosphate + L-Glutamyl-tRNA(Gln) (R03651, EC 6.1.1.24). Catalysed by nondiscriminating glutamyl-tRNA synthetase: FAM21731_01977.
- 2',3'-Cyclic CMP <=> 3'-CMP. 2',3'-Cyclic CMP + H2O <=> 3'-CMP (R03929, EC 3.1.4.16). Catalysed by 2',3'-cyclic-nucleotide 2'-phosphodiesterase / 3'-nucleotidase: FAM21731_00486; 2',3'-cyclic-nucleotide 2'-phosphodiesterase: FAM21731_02551.
- 3'-CMP <=> Cytidine. 3'-CMP + H2O <=> Cytidine + Orthophosphate (R02370, EC 3.1.3.6). Catalysed by 2',3'-cyclic-nucleotide 2'-phosphodiesterase / 3'-nucleotidase: FAM21731_00486.
- 2-Aminoethylphosphonate <=> Phosphonoacetaldehyde. 2-Aminoethylphosphonate + Pyruvate <=> Phosphonoacetaldehyde + L-Alanine (R04152, EC 2.6.1.37). Catalysed by 2-aminoethylphosphonate-pyruvate transaminase: FAM21731_01353.
- Globoside <=> alpha-D-Galactosyl-(1->4)-beta-D-galactosyl-(1->4)-beta-D-glucosyl-(1<->1)-ceramide. alpha-D-Galactosyl-(1->4)-beta-D-galactosyl-(1->4)-beta-D-glucosyl-(1<->1)-ceramide + N-Acetyl-D-galactosamine <=> Globoside + H2O (R04184, EC 3.2.1.52). Catalysed by hexosaminidase: FAM21731_00811.
- alpha-D-Galactosyl-(1->4)-beta-D-galactosyl-(1->4)-beta-D-glucosyl-(1<->1)-ceramide <=> Lactosylceramide. alpha-D-Galactosyl-(1->4)-beta-D-galactosyl-(1->4)-beta-D-glucosyl-(1<->1)-ceramide + H2O <=> D-Galactose + Lactosylceramide (R03618, EC 3.2.1.22). Catalysed by alpha-galactosidase: FAM21731_00732, FAM21731_02646.
- (2S,3S)-3-Hydroxy-2-methylbutanoyl-CoA <=> 2-Methylacetoacetyl-CoA. (2S,3S)-3-Hydroxy-2-methylbutanoyl-CoA + NAD+ <=> 2-Methylacetoacetyl-CoA + NADH + H+ (R04203, EC 1.1.1.35). Catalysed by 3-hydroxyacyl-CoA dehydrogenase: FAM21731_00990, FAM21731_01107, FAM21731_01947.
- 4-Hydroxyphenylethanol <=> 4-Hydroxyphenylacetaldehyde. 4-Hydroxyphenylethanol + NAD+ <=> 4-Hydroxyphenylacetaldehyde + NADH + H+ (R04304, EC 1.1.1.90). Catalysed by aryl-alcohol dehydrogenase: FAM21731_00084, FAM21731_01518.
- N-Acetyl-D-galactosaminyl-(N-acetylneuraminyl)-D-galactosyl-D-glucosylceramide <=> GM3. N-Acetyl-D-galactosaminyl-(N-acetylneuraminyl)-D-galactosyl-D-glucosylceramide + H2O <=> GM3 + N-Acetyl-D-galactosamine (R04586, EC 3.2.1.52). Catalysed by hexosaminidase: FAM21731_00811.
- L-Selenocysteine <=> L-Selenocystathionine. O-Phosphorylhomoserine + L-Selenocysteine <=> L-Selenocystathionine + Orthophosphate (R04944, EC 2.5.1.48). Catalysed by cystathionine gamma-synthase: FAM21731_00285.
- L-Selenocystathionine <=> Selenohomocysteine. L-Selenocystathionine + H2O <=> Selenohomocysteine + Ammonia + Pyruvate (R04941, EC 4.4.1.13). Catalysed by cysteine-S-conjugate beta-lyase: FAM21731_01211; cysteine-S-conjugate beta-lyase: FAM21731_00307.
- Selenohomocysteine <=> L-Selenomethionine. Selenohomocysteine + 5-Methyltetrahydropteroyltri-L-glutamate <=> L-Selenomethionine + Tetrahydropteroyltri-L-glutamate (R09365, EC 2.1.1.14). Catalysed by 5-methyltetrahydropteroyltriglutamate--homocysteine methyltransferase: FAM21731_00636.
- L-Selenomethionine <=> Selenomethionyl-tRNA(Met). ATP + L-Selenomethionine + tRNA(Met) <=> AMP + Diphosphate + Selenomethionyl-tRNA(Met) (R04773, EC 6.1.1.10). Catalysed by methionyl-tRNA synthetase: FAM21731_01835.
- L-Selenocysteine <=> L-Selenocystathionine. O-Succinyl-L-homoserine + L-Selenocysteine <=> L-Selenocystathionine + Succinate (R04946, EC 2.5.1.48). Catalysed by cystathionine gamma-synthase: FAM21731_00285.
- D-Urobilinogen <=> Bilirubin beta-diglucuronide. Bilirubin beta-diglucuronide + 2 H2O + 3 Reduced acceptor <=> D-Urobilinogen + 2 D-Glucuronate + 3 Acceptor (R04979, EC 3.2.1.31). Catalysed by beta-glucuronidase: FAM21731_00776, FAM21731_01578.
- GA2 <=> Lactosylceramide. GA2 + H2O <=> Lactosylceramide + N-Acetyl-D-galactosamine (R03492, EC 3.2.1.52). Catalysed by hexosaminidase: FAM21731_00811.
- 2',3'-Cyclic GMP <=> Guanosine 3'-phosphate. 2',3'-Cyclic GMP + H2O <=> Guanosine 3'-phosphate (R05135, EC 3.1.4.16). Catalysed by 2',3'-cyclic-nucleotide 2'-phosphodiesterase / 3'-nucleotidase: FAM21731_00486; 2',3'-cyclic-nucleotide 2'-phosphodiesterase: FAM21731_02551.
- Guanosine 3'-phosphate <=> Guanosine. Guanosine 3'-phosphate + H2O <=> Guanosine + Orthophosphate (R02148, EC 3.1.3.6). Catalysed by 2',3'-cyclic-nucleotide 2'-phosphodiesterase / 3'-nucleotidase: FAM21731_00486.
- trans-3-Chloroallyl aldehyde <=> trans-3-Chloro-2-propene-1-ol. trans-3-Chloro-2-propene-1-ol + NAD+ <=> trans-3-Chloroallyl aldehyde + NADH + H+ (R05233, EC 1.1.1.1). Catalysed by acetaldehyde dehydrogenase / alcohol dehydrogenase: FAM21731_01252; alcohol dehydrogenase, propanol-preferring: FAM21731_02052, FAM21731_02271.
- cis-3-Chloroallyl aldehyde <=> cis-3-Chloro-2-propene-1-ol. cis-3-Chloro-2-propene-1-ol + NAD+ <=> cis-3-Chloroallyl aldehyde + NADH + H+ (R05234, EC 1.1.1.1). Catalysed by acetaldehyde dehydrogenase / alcohol dehydrogenase: FAM21731_01252; alcohol dehydrogenase, propanol-preferring: FAM21731_02052, FAM21731_02271.
- Chloroacetic acid <=> Glycolate. Chloroacetic acid + H2O <=> Glycolate + Hydrochloric acid (R05287, EC 3.8.1.2). Catalysed by 2-haloacid dehalogenase: FAM21731_00817.
- (R)-Lipoate <=> Lipoyl-AMP. ATP + (R)-Lipoate <=> Diphosphate + Lipoyl-AMP (R07770, EC 6.3.1.20). Catalysed by lipoate---protein ligase: FAM21731_00542, FAM21731_00544, FAM21731_00687, FAM21731_00959, FAM21731_01268, FAM21731_01343, FAM21731_01568.
- Linamarin <=> Acetone cyanohydrin. Linamarin + H2O <=> Acetone cyanohydrin + beta-D-Glucose (R10040, EC 3.2.1.21). Catalysed by beta-glucosidase: FAM21731_01066.
- Propane-1,2-diol <=> Hydroxyacetone. Propane-1,2-diol + NAD+ <=> Hydroxyacetone + NADH + H+ (R10717, EC 1.1.1.6). Catalysed by glycerol dehydrogenase: FAM21731_01618.
- (S)-2-Aminobutanoate <=> 2-Oxobutanoate. (S)-2-Aminobutanoate + 2-Oxoglutarate <=> 2-Oxobutanoate + L-Glutamate (R10991, EC 2.6.1.42). Catalysed by branched-chain amino acid aminotransferase: FAM21731_00207, FAM21731_00208.
- (S)-2-Aminobutanoate <=> gamma-L-Glutamyl-L-2-aminobutyrate. ATP + L-Glutamate + (S)-2-Aminobutanoate <=> ADP + Orthophosphate + gamma-L-Glutamyl-L-2-aminobutyrate (R10993, EC 6.3.2.2). Catalysed by glutamate---cysteine ligase: FAM21731_00242, FAM21731_00763, FAM21731_00766, FAM21731_00768.
- (R)-Lipoate <=> Enzyme N6-(lipoyl)lysine. ATP + (R)-Lipoate + [Lipoyl-carrier protein]-L-lysine <=> Protein N6-(lipoyl)lysine + AMP + Diphosphate (R11143, EC 6.3.1.20). Catalysed by lipoate---protein ligase: FAM21731_00542, FAM21731_00544, FAM21731_00687, FAM21731_00959, FAM21731_01268, FAM21731_01343, FAM21731_01568.
- Isomaltose <=> D-Glucose. Isomaltose + H2O <=> alpha-D-Glucose + D-Glucose (R01718, EC 3.2.1.10). Catalysed by oligo-1,6-glucosidase: FAM21731_01596.
- Acyl-[acyl-carrier protein] <=> Acyl phosphate. Acyl-[acyl-carrier protein] + Orthophosphate <=> Acyl phosphate + Acyl-carrier protein (R12240, EC 2.3.1.274). Catalysed by phosphate acyltransferase: FAM21731_02337.
- (R)-Lipoate <=> Lipoylprotein. ATP + (R)-Lipoate + Glycine cleavage system H <=> Lipoylprotein + AMP + Diphosphate (R12433, EC 6.3.1.20). Catalysed by lipoate---protein ligase: FAM21731_00542, FAM21731_00544, FAM21731_00687, FAM21731_00959, FAM21731_01268, FAM21731_01343, FAM21731_01568.
- Dihydrolipoate <=> Dihydrolipoyl-AMP. ATP + Dihydrolipoate <=> Dihydrolipoyl-AMP + Diphosphate (R12434). Catalysed by lipoate---protein ligase: FAM21731_00542, FAM21731_00544, FAM21731_00687, FAM21731_00959, FAM21731_01268, FAM21731_01343, FAM21731_01568.
- Daidzin <=> Daidzein. Daidzin + H2O <=> Daidzein + beta-D-Glucose (R13051, EC 3.2.1.21). Catalysed by beta-glucosidase: FAM21731_01066.
- Acyl-[acyl-carrier protein] + Malonyl-[acyl-carrier protein] <=> 3-Oxoacyl-[acyl-carrier protein] + CO2 + Acyl-carrier protein (R02768, EC 2.3.1.179). Catalysed by 3-oxoacyl-[acyl-carrier-protein] synthase II: FAM21731_01764.

## Other genes on the map
- FAM21731_00033: ATP synthase subunit a [K02108]
- FAM21731_00031: ATP synthase subunit b [K02109]
- FAM21731_00032: ATP synthase subunit c [K02110]
- FAM21731_00029: ATP synthase subunit alpha [K02111; EC 7.1.2.2, 7.2.2.1]
- FAM21731_00027: ATP synthase subunit beta [K02112; EC 7.1.2.2, 7.2.2.1]
- FAM21731_00030: ATP synthase subunit delta [K02113]
- FAM21731_00026: ATP synthase epsilon chain [K02114]
- FAM21731_00028: ATP synthase gamma chain [K02115]
- FAM21731_01819: NADH dehydrogenase-like protein [K03885; EC 1.6.5.9]
- FAM21731_02389: Penicillin-binding protein 1A [K05366; EC 2.4.99.28, 3.4.16.4]
- FAM21731_00299: D-alanyl-D-alanine carboxypeptidase DacA precursor [K07258; EC 3.4.16.4]
- FAM21731_00351: D-alanyl-D-alanine carboxypeptidase DacA precursor [K07258; EC 3.4.16.4]
- FAM21731_00525: D-alanyl-D-alanine carboxypeptidase DacA precursor [K07258; EC 3.4.16.4]
- FAM21731_00227: Penicillin-binding protein 2B [K08724]
- FAM21731_00114: LL-diaminopimelate aminotransferase [K08969; EC 2.6.1.117]
- FAM21731_02232: Penicillin-binding protein 1F [K12555; EC 2.4.99.28, 3.4.16.4]
- FAM21731_02288: Penicillin-binding protein 2B [K21465]

This pathway is Metabolic pathways - Lentilactobacillus parabuchneri.
KEGG pathway lpar01100

## Modules complete in this genome
- Tryptophan biosynthesis, chorismate => tryptophan (M00023)
- Riboflavin biosynthesis, plants and bacteria, GTP => riboflavin/FMN/FAD (M00125)
- C10-C20 isoprenoid biosynthesis, bacteria (M00364)
- Histidine biosynthesis, PRPP => histidine (M00026)
- Ornithine biosynthesis, glutamate => ornithine (M00028)
- De novo purine biosynthesis, PRPP + glutamine => IMP (M00048)
- Glucuronate degradation, glucuronate => pyruvate + glyceraldehyde-3P (M00061)
- C1-unit interconversion, prokaryotes (M00140)
- Glycolysis, core module involving three-carbon compounds (M00002)
- PRPP biosynthesis, ribose-5P => PRPP (M00005)
- Pentose phosphate pathway, oxidative phase, glucose-6P => ribulose-5P (M00006)
- Lysine biosynthesis, acetyl-DAP pathway, aspartate => lysine (M00525)
- Proline biosynthesis, glutamate => proline (M00015)
- Methionine biosynthesis, aspartate => homoserine => methionine (M00017)
- Threonine biosynthesis, aspartate => homoserine => threonine (M00018)
- Coenzyme A biosynthesis, pantothenate => CoA (M00120)
- UDP-Glc biosynthesis, Glc => UDP-Glc (M00549)
- Galactose degradation, Leloir pathway, galactose => alpha-D-glucose-1P (M00632)
- UDP-Gal biosynthesis, Gal => UDP-Gal (M00554)
- F-type ATPase, prokaryotes and chloroplasts (M00157)
- Phosphate acetyltransferase-acetate kinase pathway, acetyl-CoA => acetate (M00579)
- Leucine biosynthesis, 2-oxoisovalerate => 2-oxoisocaproate (M00432)
- Fatty acid biosynthesis, initiation (M00082)
- Fatty acid biosynthesis, elongation (M00083)
- Pyruvate oxidation, pyruvate => acetyl-CoA (M00307)
- Arginine biosynthesis, ornithine => arginine (M00844)
- UDP-GlcNAc biosynthesis, prokaryotes, Fru-6P => UDP-GlcNAc (M00909)
- Thiamine salvage pathway, HMP/HET => TMP (M00899)
- UDP-MurNAc biosynthesis, Fru-6P => UDP-MurNAc (M00995)
